One subsystem of AGORA2 Helicobacter pylori Rif2, a genome-scale metabolic model of Helicobacter pylori Rif2, version 2.01: 8 reactions and 7 genes.
Reactions are grouped by the subsystem they have in other AGORA2 strains.

1. (5-Glutamyl)-peptide:amino-acid 5-glutamyltransferase, EC 2.3.2.2
   L-3-Cyanoalanine + L-glutamate + H+ <-> gamma-Glutamyl-beta-cyanoalanine + H2O  (cytoplasm)
   Genes: C730_RS05735

2. (5-Glutamyl)-peptide:amino-acid 5-glutamyltransferase, EC 2.3.2.2
   L-3-Cyanoalanine + L-glutamate + 2 H+ -> gamma-Glutamyl-3-aminopropiononitrile + CO2 + H2O  (cytoplasm)
   Genes: C730_RS05735

3. Alanyl Aminopeptidase (Cys-Gly), EC 3.4.11.1, 3.4.11.2, 3.4.11.23, 3.4.13.-, 3.4.13.18
   L-cysteinylglycine + H2O -> L-cysteine + Glycine  (cytoplasm)
   Genes: C730_RS06695 or WP_001018129.1 or C730_RS02940

4. Gamma-Glutamylcysteine Synthetase, EC 6.3.2.2
   ATP + L-cysteine + L-glutamate -> ADP + gamma-L-Glutamyl-L-cysteine + H+ + phosphate  (cytoplasm)

5. Glutathione Synthetase, EC 6.3.2.3
   ATP + gamma-L-Glutamyl-L-cysteine + Glycine -> ADP + Reduced glutathione + H+ + phosphate  (cytoplasm)

6. Glutathione:poly(4-glutamyl-cysteinyl)glycine 4-glutamylcysteinyltransferase
   (gamma-Glutamylcysteine)n-glycine + Reduced glutathione <-> [Glu(-Cys)]n+1-Gly + Glycine  (cytoplasm)
   Genes: WP_001254471.1

7. Gamma-glutamyltransferase, EC 2.3.2.2
   L-cysteinylglycine + L-glutamate -> Reduced glutathione + H2O  (cytoplasm)
   Genes: C730_RS05735

8. trypanothione:hydroperoxide oxidoreductase
   N1,N8-Bis(glutathionyl)spermidine + Hydroperoxide <-> H2O + ROH + Trypanothione disulfide  (cytoplasm)
   Genes: WP_000412947.1 or WP_000961643.1

Subsystem: Glutathione metabolism